AGORA2 Escherichia coli O121 H19 str MT 2: genome-scale metabolic model of Escherichia coli O121 H19 str MT 2 (version 2.01)
AGORA2 reconstructs the metabolism of human-associated microbes: drafts from KBase/ModelSEED refined with the DEMETER pipeline (Heinken et al. 2023, PMID 36658342).

The model has 3207 reactions, 2619 metabolites and 938 genes. Metabolites by compartment: cytosol 1507, extracellular space 556, periplasm 556.

Subsystems (reactions, genes):
- Transport, periplasmatic: 1146, 0
- Exchange/demand reaction: 578, 103
- Glycerophospholipid metabolism: 190, 30
- Drug metabolism: 184, 3
- Fatty acid synthesis: 127, 10
- Nucleotide interconversion: 77, 47
- Arginine and proline metabolism: 36, 37
- Cell wall biosynthesis: 36, 22
- Reactions with no subsystem: 36, 11
- Glycolysis/gluconeogenesis: 33, 43
- Valine, leucine, and isoleucine metabolism: 30, 30
- Lipopolysaccharide biosynthesis: 30, 21
- Pentose phosphate pathway: 29, 23
- Ubiquinone and other terpenoid-quinone biosynthesis: 28, 17
- Phenylalanine metabolism: 27, 30
- Citric acid cycle: 25, 33
- Pyruvate metabolism: 24, 37
- Folate metabolism: 24, 19
- Pyrimidine synthesis: 23, 17
- Glycine, serine, alanine, and threonine metabolism: 21, 26
- Vitamin B12 metabolism: 21, 13
- Methionine and cysteine metabolism: 20, 23
- Starch and sucrose metabolism: 20, 14
- Fructose and mannose metabolism: 19, 18
- Peptide metabolism: 18, 8
- NAD metabolism: 18, 16
- Pentose and glucuronate interconversions: 17, 15
- Biotin metabolism: 17, 9
- Glyoxylate and dicarboxylate metabolism: 17, 26
- Tyrosine metabolism: 16, 17
- Terpenoid backbone biosynthesis: 16, 9
- Lysine metabolism: 15, 12
- Purine catabolism: 15, 16
- Vitamin B6 metabolism: 14, 13
- Thiamine metabolism: 14, 14
- Vitamin B2 metabolism: 14, 13
- Aminosugar metabolism: 13, 13
- Purine synthesis: 13, 12
- Propanoate metabolism: 12, 17
- CoA synthesis: 12, 10
- Histidine metabolism: 12, 9
- Pyrimidine catabolism: 12, 7
- Glutamate metabolism: 11, 18
- Tryptophan metabolism: 11, 13
- Galactose metabolism: 11, 12
- Fatty acid oxidation: 10, 8
- Alanine and aspartate metabolism: 10, 15
- Butanoate metabolism: 9, 10
- Heme synthesis: 9, 8
- Glutathione metabolism: 8, 13
- Sulfur metabolism: 8, 10
- Urea cycle: 7, 10
- Ascorbate and aldarate metabolism: 6, 4
- Nitrogen metabolism: 6, 3
- Unassigned: 5, 3
- Nucleotide salvage pathway: 4, 4
- Others: 4, 4
- Cholesterol metabolism: 4, 3
- Bile acid metabolism: 3, 0
- Tetrahydrobiopterin metabolism: 3, 2
- Plant polysaccharide degradation: 3, 1
- Inositol phosphate metabolism: 3, 1
- ROS detoxification: 3, 7
- Aminobenzoate degradation: 2, 2
- Beta-alanine metabolism: 2, 2
- Biosynthesis of siderophore group nonribosomal peptides: 2, 2
- Nucleotide sugar metabolism: 2, 3
- tRNA Charging: 2, 2
- Carbon fixation pathways in prokaryotes: 1, 2
- Benzoate degradation: 1, 0
- Transport, extracellular: 1, 0
- Heparan sulfate degradation: 1, 2
- Miscellaneous: 1, 2
- Squalene and cholesterol synthesis: 1, 1
- Oxidative phosphorylation: 1, 1
- Lipoate metabolism: 1, 2
- Selenoamino acid metabolism: 1, 1
- Naphthalene degradation: 1, 3